Redox Metabolism in an organism or community that the file does not name
Subsystem of SRR9205963.asm1 (Gibbons-Lab/2021_microbiome_course_data), a genome-scale metabolic model of an organism or community that the file does not name. It holds 4 reactions and 4 genes.
The model file names no subsystems; reactions are grouped by the subsystem or pathway that their identifiers have in BiGG, VMH, KEGG or MetaCyc, so a group may be only a fragment of its pathway.

reaction | equation | compartment | EC | gene rule | PMID
CYTBD2 | 2 H+ [cytosol] + Menaquinol 8 [cytosol] + 0.5 O2 [cytosol] -> H2O [cytosol] + 2 H+ [extracellular space] + Menaquinone 8 [cytosol] | several | - | k141_39_70 and k141_63_81 | -
NMO: Nitronate Monooxygenase | Ethanolamine + Reduced FMN + O2 -> Acetaldehyde + FMN C17H19N4O9P + Nitrite + 6 H+ | cytosol | - | k141_30_20 | -
CMCBTFL | Carboxymycobactin T (R=8 carbon, final carbon is carboxyl group) [cytosol] + Iron (Fe3+) [extracellular space] -> Iron(III) chelated carboxymycobactin T (R=8 carbon, final carbon is carboxyl group) [cytosol] | several | - | k141_28_11 | -
CMCBTFU | Iron(III) chelated carboxymycobactin T (R=8 carbon, final carbon is carboxyl group) -> Carboxymycobactin T (R=8 carbon, final carbon is carboxyl group) + Iron (Fe3+) + H+ | cytosol | - | k141_28_11 | -

Genes: k141_28_11, k141_39_70, k141_63_81, k141_30_20